Pathway: Porphyrin metabolism - Chlamydia trachomatis D/SotonD1
KEGG pathway ctrd00860
Organism: Chlamydia trachomatis D/SotonD1 (Prokaryotes > Bacteria > Chlamydiota > Chlamydia)
Genes are placed on KEGG's reference pathway by orthology. The organism may not use every step.
Only part of this genome's gene assignments is listed here.
Class: Metabolism > Metabolism of cofactors and vitamins

Heme biosynthesis, plants and bacteria, glutamate => heme (module M00121, complete in this genome):
1. L-Glutamate => L-Glutamyl-tRNA(Glu). tRNA(Glu) + L-Glutamate + ATP <=> L-Glutamyl-tRNA(Glu) + Diphosphate + AMP (R05578, EC 6.1.1.17). Catalysed by glutamyl-tRNA synthetase: SOTOND1_00472.
2. L-Glutamyl-tRNA(Glu) => (S)-4-Amino-5-oxopentanoate. L-Glutamyl-tRNA(Glu) + NADPH + H+ <=> (S)-4-Amino-5-oxopentanoate + tRNA(Glu) + NADP+ (R04109, EC 1.2.1.70). Catalysed by glutamyl-tRNA reductase: SOTOND1_00704.
3. (S)-4-Amino-5-oxopentanoate => 5-Aminolevulinate. 5-Aminolevulinate <=> (S)-4-Amino-5-oxopentanoate (R02272, EC 5.4.3.8). Catalysed by glutamate-1-semialdehyde 2,1-aminomutase: SOTOND1_00218.
4. 5-Aminolevulinate => Porphobilinogen. 2 5-Aminolevulinate <=> Porphobilinogen + 2 H2O (R00036, EC 4.2.1.24). Catalysed by porphobilinogen synthase: SOTOND1_00672.
5. Porphobilinogen => Hydroxymethylbilane. 4 Porphobilinogen + H2O <=> Hydroxymethylbilane + 4 Ammonia (R00084, EC 2.5.1.61). Catalysed by hydroxymethylbilane synthase: SOTOND1_00310.
6. Hydroxymethylbilane => Uroporphyrinogen III. Hydroxymethylbilane <=> Uroporphyrinogen III + H2O (R03165, EC 4.2.1.75). Catalysed by uroporphyrinogen-III synthase: SOTOND1_00459.
7. Uroporphyrinogen III => Coproporphyrinogen III. Uroporphyrinogen III <=> Coproporphyrinogen III + 4 CO2 (R03197, EC 4.1.1.37). Catalysed by uroporphyrinogen decarboxylase: SOTOND1_00798.
8. Coproporphyrinogen III => Protoporphyrinogen IX. Coproporphyrinogen III + 2 S-Adenosyl-L-methionine <=> Protoporphyrinogen IX + 2 CO2 + 2 L-Methionine + 2 5'-Deoxyadenosine (R06895, EC 1.3.98.3). Catalysed by oxygen-independent coproporphyrinogen III oxidase: SOTOND1_00797.
9. Protoporphyrinogen IX => Protoporphyrin. Protoporphyrinogen IX + 3 Oxygen <=> Protoporphyrin + 3 Hydrogen peroxide (R03222, EC 1.3.3.4). Catalysed by protoporphyrinogen/coproporphyrinogen III oxidase: SOTOND1_00796.
10. Protoporphyrin => Heme. Protoporphyrin + Fe2+ <=> Heme + 2 H+ (R00310, EC 4.98.1.1). Catalysed by protoporphyrin/coproporphyrin ferrochelatase: SOTOND1_00516.

Heme biosynthesis, bacteria, glutamyl-tRNA => coproporphyrin III => heme (module M00926, partly present):
1. L-Glutamyl-tRNA(Glu) => (S)-4-Amino-5-oxopentanoate. Reaction R04109 (SOTOND1_00704), as in step 2 of module M00121.
2. (S)-4-Amino-5-oxopentanoate => 5-Aminolevulinate. Reaction R02272 (SOTOND1_00218), as in step 3 of module M00121.
3. 5-Aminolevulinate => Porphobilinogen. Reaction R00036 (SOTOND1_00672), as in step 4 of module M00121.
4. Porphobilinogen => Hydroxymethylbilane. Reaction R00084 (SOTOND1_00310), as in step 5 of module M00121.
5. Hydroxymethylbilane => Uroporphyrinogen III. Reaction R03165 (SOTOND1_00459), as in step 6 of module M00121.
6. Uroporphyrinogen III => Coproporphyrinogen III. Reaction R03197 (SOTOND1_00798), as in step 7 of module M00121.
7. Coproporphyrinogen III => Coproporphyrin III. Coproporphyrinogen III + 3 Oxygen <=> Coproporphyrin III + 3 Hydrogen peroxide (R04178, EC 1.3.3.15). Catalysed by protoporphyrinogen/coproporphyrinogen III oxidase: SOTOND1_00796.
8. Coproporphyrin III => Fe-coproporphyrin III. Fe-coproporphyrin III + 2 H+ <=> Coproporphyrin III + Fe2+ (R11329, EC 4.99.1.9). Catalysed by protoporphyrin/coproporphyrin ferrochelatase: SOTOND1_00516.
9. Fe-coproporphyrin III => Heme. Reaction R11522.

Further reactions:
* Uroporphyrinogen I => Coproporphyrinogen I. Uroporphyrinogen I <=> Coproporphyrinogen I + 4 CO2 (R04972, EC 4.1.1.37). Catalysed by uroporphyrinogen decarboxylase: SOTOND1_00798.

Modules complete in this genome:
* Heme biosynthesis, plants and bacteria, glutamate => heme (M00121)
